One subsystem of KBase model GCF_000212375.1, a genome-scale metabolic model of Porphyromonas asaccharolytica DSM 20707: 3 reactions and 2 genes.
The model file names no subsystems; reactions are grouped by the subsystem or pathway that their identifiers have in BiGG, VMH, KEGG or MetaCyc, so a group may be only a fragment of its pathway.

- NAD + CoA + Acetaldehyde <=> NADH + Acetyl-CoA + H+ in the cytosol. acetaldehyde:NAD+ oxidoreductase (CoA-acetylating) (EC 1.2.1.10), encoded by PORAS_RS02170.
- NAD + 4 H+ + (3S)-3-Hydroxyadipyl-CoA <=> NADH + 3-Oxoadipyl-CoA in the cytosol. (S)-3-hydroxyacyl-CoA:NAD+ oxidoreductase (EC 1.1.1.157, 1.1.1.35), encoded by PORAS_RS08230.
- L-Glutamate + Phenylpyruvate => 2-Oxoglutarate + L-Phenylalanine in the cytosol. L-Phenylalanine:2-oxoglutarate aminotransferase (EC 2.6.1.1, 2.6.1.5, 2.6.1.57), no gene assigned.

Genes: PORAS_RS02170, PORAS_RS08230

Subsystem: Phenylalanine metabolism